Nucleotide sugar metabolism in Streptococcus agalactiae GB00965
Subsystem of AGORA2 Streptococcus agalactiae GB00965, a genome-scale metabolic model of Streptococcus agalactiae GB00965, version 2.01. It holds 4 reactions and 9 genes.

- CDP-3,6-dideoxy-D-glucose ⇌ CDP-3,6-dideoxy-D-mannose in the cytosol. CDP-3,6-dideoxy-D-glucose 2-epimerase, encoded by SAG0373_RS0107130 or WP_000717643.1.
- dTTP + D-Glucose 1-phosphate + proton → dTDP-glucose(2-) + Diphosphate in the cytosol. Glucose-1-Phosphate Thymidylyltransferase (EC 2.7.7.24), encoded by SAG0373_RS0100560 or WP_000676114.1. MetaNetX MNXR69063.
- dTDP-glucose(2-) → dTDP-4-dehydro-6-deoxy-alpha-D-glucose(2-) + Water in the cytosol. DTDPglucose 4, 6-Dehydratase (EC 4.2.1.46), encoded by SAG0373_RS0105645 or SAG0373_RS0100550 or WP_000134282.1. MetaNetX MNXR5009.
- ATP + alpha-D-Ribose 5-phosphate ⇌ ADP + proton + D-Ribose 1,5-bisphosphate in the cytosol. ATP:D-ribose-5-phosphate 1-phosphotransferase, encoded by WP_000068110.1 or SAG0373_RS0104060.

Genes: SAG0373_RS0107130, WP_000717643.1, SAG0373_RS0100560, WP_000676114.1, WP_000068110.1, SAG0373_RS0104060, SAG0373_RS0105645, SAG0373_RS0100550, WP_000134282.1